One subsystem of AGORA2 Lactobacillus iners UPII 60 B, a genome-scale metabolic model of Lactobacillus iners UPII 60 B, version 2.01: 4 reactions and 7 genes.
Reactions are grouped by the subsystem they have in other AGORA2 strains.

- Adenine + 5-Phospho-alpha-D-ribose 1-diphosphate → AMP + Diphosphate in the cytoplasm. Adenine Phosphoribosyltransferase (EC 2.4.2.7, 2.4.2.8), encoded by G6Z82_RS02840 [WP_006730035.1] or HMPREF0523_RS02115 or HMPREF0523_RS03800.
- Guanine + 5-Phospho-alpha-D-ribose 1-diphosphate → GMP + Diphosphate in the cytoplasm. Guanine Phosphoribosyltransferase (EC 2.4.2.22, 2.4.2.7, 2.4.2.8), encoded by HMPREF0523_RS01250.
- Hypoxanthine + 5-Phospho-alpha-D-ribose 1-diphosphate → IMP + Diphosphate in the cytoplasm. Hypoxanthine Phosphoribosyltransferase (Hypoxanthine) (EC 2.4.2.8), encoded by HMPREF0523_RS01250.
- 5-Phospho-alpha-D-ribose 1-diphosphate + uracil → Diphosphate + UMP in the cytoplasm. uracil phosphoribosyltransferase (EC 2.4.2.9), encoded by unknown gene and (upp [WP_006730115.1] or HMPREF0523_RS02845 or G6Z82_RS05495 [WP_006729495.1]).

Genes: G6Z82_RS02840, HMPREF0523_RS02115, HMPREF0523_RS03800, HMPREF0523_RS01250, upp, HMPREF0523_RS02845, G6Z82_RS05495

Subsystem: Nucleotide salvage pathway